bin66.mdl (vicru93/Community-scale-metabolic-modelling-in-AD): Glyoxylate and dicarboxylate metabolism
Organism: an organism or community that the file does not name
4 reactions and 4 genes.
The model file names no subsystems; reactions are grouped by the subsystem or pathway that their identifiers have in BiGG, VMH, KEGG or MetaCyc, so a group may be only a fragment of its pathway.

- Tartrate → H2O + Oxaloacetate in the cytosol. (R,R)-tartrate hydro-lyase (oxaloacetate-forming) (EC 4.2.1.32), encoded by bin66.fa_assembly.RAST.CDS.2491.
- Hydroxypyruvate ⇌ Tartronate semialdehyde in the cytosol. hydroxypyruvate aldose-ketose-isomerase (EC 5.3.1.22), encoded by bin66.fa_assembly.RAST.CDS.1598 and bin66.fa_assembly.RAST.CDS.1598_mRNA.
- O2 + Glycolate → H2O2 + Glyoxalate in the cytosol. Glycolate:oxygen 2-oxidoreductase (EC 1.1.3.15), encoded by bin66.fa_assembly.RAST.CDS.2350.
- H2O + 10-Formyltetrahydrofolate → Formate + H+ + Tetrahydrofolate in the cytosol. 10-Formyltetrahydrofolate amidohydrolase (EC 3.5.1.10), no gene assigned.

Genes: bin66.fa_assembly.RAST.CDS.2491, bin66.fa_assembly.RAST.CDS.1598, bin66.fa_assembly.RAST.CDS.1598_mRNA, bin66.fa_assembly.RAST.CDS.2350